Vitamin B6 metabolism in Lacticaseibacillus rhamnosus
Subsystem of Lactobacillus rhamnosus strain Lrh12 (Tjmoutinho/Lactobacillus), a genome-scale metabolic model of Lacticaseibacillus rhamnosus. It holds 6 reactions and 5 genes.
The model file names no subsystems; reactions are grouped by the subsystem or pathway that their identifiers have in BiGG, VMH, KEGG or MetaCyc, so a group may be only a fragment of its pathway.

- H2O + NAD + D-Erythrose4-phosphate -> NADH + 2 H+ + 4-Phosphoerythronate in the cytosol. D-erythrose 4-phosphate:NAD+ oxidoreductase (EC 1.2.1.72), encoded by 47715_._169_._peg_._180.
- ATP + Pyridoxal <-> ADP + Pyridoxal phosphate + H+ in the cytosol. ATP:pyridoxal 5'-phosphotransferase (EC 2.7.1.35), encoded by 47715_._169_._peg_._2406 or 47715_._169_._peg_._774.
- H2O + 4-(Phosphonooxy)-threonine -> Phosphate + 4-Hydroxy-L-threonine in the cytosol. O-Phospho-4-hydroxy-L-threonine phospho-lyase (adding water) (EC 4.2.3.1), encoded by 47715_._169_._peg_._1637 or 47715_._169_._peg_._773.
- ATP + Pyridoxol <-> ADP + H+ + Pyridoxine phosphate in the cytosol. ATP:pyridoxine 5'-phosphotransferase (EC 2.7.1.-, 2.7.1.35), encoded by 47715_._169_._peg_._2406 or 47715_._169_._peg_._774.
- ATP + PM <-> ADP + H+ + Pyridoxamine phosphate in the cytosol. ATP:pyridoxal 5'-phosphotransferase (EC 2.7.1.35), encoded by 47715_._169_._peg_._2406 or 47715_._169_._peg_._774.
- L-Glutamine + Glyceraldehyde3-phosphate + D-Ribulose5-phosphate -> 3 H2O + Phosphate + Pyridoxal phosphate + L-Glutamate + H+ in the cytosol. Pyridoxal 5-phosphate synthase, no gene assigned.